Carnobacterium_maltaromaticum_A42_bc86_testmultiplegenomes (TheMEMOLab/SalmonMicrobialGenomeAtlas_SMGA): Pyruvate metabolism
Organism: Carnobacterium maltaromaticum
5 reactions and 8 genes.
The model file names no subsystems; reactions are grouped by the subsystem or pathway that their identifiers have in BiGG, VMH, KEGG or MetaCyc, so a group may be only a fragment of its pathway.

1. S Malate NADP plus oxidoreductaseoxaloacetate decarboxylating, EC 1.1.1.40
   Nicotinamide adenine dinucleotide phosphate + L-Malate → Pyruvate + CO2 + Nicotinamide adenine dinucleotide phosphate - reduced  (cytosol)
   Genes: Carnobacterium_maltaromaticum_A42_bc86__testmultiplegenomes.RAST.CDS.41

2. Acetyl CoA formate C acetyltransferase, EC 2.3.1.54
   Pyruvate + Coenzyme A → Acetyl-CoA + Formate  (cytosol)
   Genes: Carnobacterium_maltaromaticum_A42_bc86__testmultiplegenomes.RAST.CDS.2067 or Carnobacterium_maltaromaticum_A42_bc86__testmultiplegenomes.RAST.CDS.2068 or Carnobacterium_maltaromaticum_A42_bc86__testmultiplegenomes.RAST.CDS.2066

3. Lactate NAD plus oxidoreductase, EC 1.1.1.28
   Nicotinamide adenine dinucleotide + D-Lactate ⇌ H+ + Pyruvate + Nicotinamide adenine dinucleotide - reduced  (cytosol)
   Genes: Carnobacterium_maltaromaticum_A42_bc86__testmultiplegenomes.RAST.CDS.70 or Carnobacterium_maltaromaticum_A42_bc86__testmultiplegenomes.RAST.CDS.71

4. Acetyl phosphate phosphohydrolase, EC 3.6.1.7
   H2O + Acetyl phosphate → Phosphate + H+ + Acetate  (cytosol)
   Genes: Carnobacterium_maltaromaticum_A42_bc86__testmultiplegenomes.RAST.CDS.2689

5. S Lactoylglutathione methylglyoxal lyase isomerizing, EC 4.4.1.5
   lgt_S ⇌ Reduced glutathione + Methylglyoxal  (cytosol)
   Genes: Carnobacterium_maltaromaticum_A42_bc86__testmultiplegenomes.RAST.CDS.3204

Genes: Carnobacterium_maltaromaticum_A42_bc86__testmultiplegenomes.RAST.CDS.2067, Carnobacterium_maltaromaticum_A42_bc86__testmultiplegenomes.RAST.CDS.2068, Carnobacterium_maltaromaticum_A42_bc86__testmultiplegenomes.RAST.CDS.2066, Carnobacterium_maltaromaticum_A42_bc86__testmultiplegenomes.RAST.CDS.41, Carnobacterium_maltaromaticum_A42_bc86__testmultiplegenomes.RAST.CDS.2689, Carnobacterium_maltaromaticum_A42_bc86__testmultiplegenomes.RAST.CDS.70, Carnobacterium_maltaromaticum_A42_bc86__testmultiplegenomes.RAST.CDS.71, Carnobacterium_maltaromaticum_A42_bc86__testmultiplegenomes.RAST.CDS.3204